One subsystem of The Consensus Genome-Scale Metabolic Model of Yeast (hongzhonglu/digital_cell_course), a genome-scale metabolic model of Saccharomyces cerevisiae S288C: 79 reactions and 43 genes.

reaction | equation | compartment | EC | gene rule | PMID
adenosine monophosphate deaminase | AMP + H+ + H2O -> ammonium + IMP | cytoplasm | 3.5.4.6 | AMD1 [YML035C] | -
adenylosuccinate synthase | GTP + IMP + L-aspartate -> adenylo-succinate + GDP + 2 H+ + phosphate | cytoplasm | 6.3.4.4 | ADE12 [YNL220W] | -
adenylosuccinate lyase | adenylo-succinate <-> AMP + fumarate | cytoplasm | 4.3.2.2 | ADE13 [YLR359W] | -
IMP dehydrogenase | H2O + IMP + NAD -> H+ + NADH + xanthosine-5-phosphate | cytoplasm | 1.1.1.205 | IMD2 [YHR216W] or IMD3 [YLR432W] or IMD4 [YML056C] | 11003640
GMP synthase | ATP + H2O + L-glutamine + xanthosine-5-phosphate -> AMP + diphosphate + GMP + 2 H+ + L-glutamate | cytoplasm | 6.3.5.2 | GUA1 [YMR217W] | -
guanylate kinase | ATP + GMP -> ADP + GDP | cytoplasm | 2.7.4.8 | GUK1 [YDR454C] | -
guanylate kinase (GMP:dATP) | dATP + GMP <-> dADP + GDP | cytoplasm | 2.7.4.8 | GUK1 [YDR454C] | -
nucleoside diphosphate kinase | ATP + dADP -> ADP + dATP | cytoplasm | 2.7.4.6 | YNK1 [YKL067W] | -
dATP deamination | dATP + H+ + H2O -> ammonium + dITP | cytoplasm | - | - | -
nucleoside diphosphate kinase | ATP + dIDP <-> ADP + dITP | cytoplasm | 2.7.4.6 | YNK1 [YKL067W] | -
Inosine triphosphate pyrophosphatase (ITPase) (Inosine triphosphatase) (EC 3.6.1.9) (Hydroxylaminopurine sensitivity protein 1) (Non-canonical purine NTP pyrophosphatase) (Non-standard purine NTP pyrophosphatase) (Nucleoside-triphosphate diphosphatase) (Nucleoside-triphosphate pyrophosphatase) (NTPase) | dATP + H2O -> dAMP + diphosphate + H+ | cytoplasm | 3.6.1.9 | HAM1 [YJR069C] | -
5'-nucleotidase (dAMP) | dAMP + H2O -> 2'-deoxyadenosine + phosphate | cytoplasm | - | YGK1 [YGL101W] or YBR242W | -
deoxyadenosine deaminase | 2'-deoxyadenosine + H+ + H2O -> 2'-deoxyinosine + ammonium | cytoplasm | 3.5.4.2 | AAH1 [YNL141W] | -
deoxyadenylate kinase | ATP + dAMP <-> ADP + dADP | cytoplasm | - | FAP7 [YDL166C] | -
dADP deamination | dADP + H+ + H2O -> ammonium + dIDP | cytoplasm | - | - | -
Endopolyphosphatase (EC 3.6.1.10) (Deoxyadenosine triphosphate phosphohydrolase) (dATP phosphohydrolase) (EC 3.6.1.-) (Exopolyphosphatase) (EC 3.6.1.11) (Phosphate metabolism protein 5) | dATP + H2O -> dADP + H+ + phosphate | cytoplasm | 3.6.1.10, 3.6.1.-, 3.6.1.11 | PPN1 [YDR452W] | -
5'-nucleotidase (XMP) | H2O + xanthosine-5-phosphate -> phosphate + xanthosine | cytoplasm | - | - | -
inosine monophosphate cyclohydrolase | phosphoribosyl-formamido-carboxamide <-> H2O + IMP | cytoplasm | 2.1.2.3, 3.5.4.10 | ADE16 [YLR028C] or ADE17 [YMR120C] | -
adenylate cyclase | ATP -> 3',5'-cyclic AMP + diphosphate | cytoplasm | 4.6.1.1 | CYR1 [YJL005W] | -
adenylate kinase | AMP + ATP -> 2 ADP | cytoplasm | 2.7.4.3 | FAP7 [YDL166C] or ADK1 [YDR226W] | -
ATP adenylyltransferase | ADP + GTP + H+ -> P1-(5'-adenosyl),P4-(5'-guanosyl) tetraphosphate + phosphate | cytoplasm | 2.7.7.5, 2.7.7.53 | APA1 [YCL050C] | -
ATP adenylyltransferase | GDP + GTP + H+ -> P(1),P(4)-bis(5'-guanosyl) tetraphosphate + phosphate | cytoplasm | 2.7.7.5, 2.7.7.53 | APA1 [YCL050C] | -
nucleoside diphosphatase | ADP + H2O -> AMP + H+ + phosphate | cytoplasm | 3.6.1.5 | YND1 [YER005W] | 10409709
nucleoside diphosphatase | GDP + H2O -> GMP + H+ + phosphate | cytoplasm | 3.6.1.5 | YND1 [YER005W] | 10409709
nucleoside diphosphate kinase | ATP + GDP -> ADP + GTP | cytoplasm | 2.7.4.6 | YNK1 [YKL067W] | -
nucleoside triphosphatase | GTP + H2O -> GDP + H+ + phosphate | cytoplasm | 3.6.1.5 | FUN12 [YAL035W] or DNM1 [YLL001W] or YND1 [YER005W] | 10409709
nucleoside-diphosphatase (GDP), Golgi | GDP + H2O -> GMP + H+ + phosphate | Golgi | 3.6.1.42 | GDA1 [YEL042W] | -
phosphoribosylpyrophosphate amidotransferase | H2O + L-glutamine + PRPP -> 5-phosphoribosylamine + diphosphate + L-glutamate | cytoplasm | 2.4.2.14 | ADE4 [YMR300C] | -
phosphoribosylglycinamidine synthetase | 5-phosphoribosylamine + ATP + L-glycine -> 5-phospho-ribosyl-glycineamide + ADP + H+ + phosphate | cytoplasm | 6.3.3.1, 6.3.4.13 | ADE57 [YGL234W] | -
glycinamide ribotide transformylase | 10-formyl-THF + 5-phospho-ribosyl-glycineamide -> 5'-phosphoribosyl-N-formylglycineamide + H+ + THF | cytoplasm | 2.1.2.2 | ADE8 [YDR408C] | -
5'-phosphoribosylformyl glycinamidine synthetase | 5'-phosphoribosyl-N-formylglycineamide + ATP + H2O + L-glutamine -> 5'-phosphoribosyl-N-formylglycineamidine + ADP + H+ + L-glutamate + phosphate | cytoplasm | 6.3.5.3 | ADE6 [YGR061C] | -
phopshoribosylaminoimidazole synthetase | 5'-phosphoribosyl-N-formylglycineamidine + ATP -> 5'-phosphoribosyl-5-aminoimidazole + ADP + H+ + phosphate | cytoplasm | 6.3.3.1, 6.3.4.13 | ADE57 [YGL234W] | -
phosphoribosylaminoimidazole-carboxylase | 5'-phosphoribosyl-5-aminoimidazole + carbon dioxide -> H+ + phosphoribosyl-carboxy-aminoimidazole | cytoplasm | 4.1.1.21 | ADE2 [YOR128C] | -
phosphoribosyl amino imidazolesuccinocarbozamide synthetase | ATP + L-aspartate + phosphoribosyl-carboxy-aminoimidazole -> 5'-phosphoribosyl-4-(N-succinocarboxamide)-5-aminoimidazole + ADP + 2 H+ + phosphate | cytoplasm | 6.3.2.6 | ADE1 [YAR015W] | -
adenylosuccinate lyase (AICAR) | 5'-phosphoribosyl-4-(N-succinocarboxamide)-5-aminoimidazole -> AICAR + fumarate | cytoplasm | 4.3.2.2 | ADE13 [YLR359W] | -
phosphoribosylaminoimidazolecarboxamide formyltransferase | 10-formyl-THF + AICAR <-> phosphoribosyl-formamido-carboxamide + THF | cytoplasm | 2.1.2.3, 3.5.4.10 | ADE16 [YLR028C] or ADE17 [YMR120C] | -
guanosine phosphorylase | guanosine + phosphate <-> alpha-D-ribose 1-phosphate(2-) + guanine | mitochondrion | 2.4.2.1 | PNP1 [YLR209C] | 23670538
ribonucleoside-triphosphate reductase (ATP) | ATP + H+ + TRX1 -> dATP + H2O + TRX1 disulphide | cytoplasm | - | TRX2 [YGR209C] | -
ribonucleoside-triphosphate reductase (GTP) | GTP + H+ + TRX1 -> dGTP + H2O + TRX1 disulphide | cytoplasm | - | TRX2 [YGR209C] | -
nucleoside-triphosphatase (dGTP) | dGTP + H2O -> dGDP + H+ + phosphate | cytoplasm | - | - | -
deoxyguanylate kinase (dGMP:ATP) | ATP + dGMP <-> ADP + dGDP | cytoplasm | 2.7.4.8 | GUK1 [YDR454C] | -
nucleoside diphosphate kinase | ATP + dGDP -> ADP + dGTP | cytoplasm | 2.7.4.6 | YNK1 [YKL067W] | -
2'-Deoxyguanosine 5'-triphosphate diphosphohydrolase | dGTP + H2O -> dGMP + diphosphate + H+ | cytoplasm | 3.6.1.9 | HAM1 [YJR069C] | -
5'-nucleotidase (dGMP) | dGMP + H2O -> 2'-deoxyguanosine + phosphate | cytoplasm | - | YGK1 [YGL101W] or YBR242W | -
deoxyguanosine phosphorylase | 2'-deoxyguanosine + phosphate <-> guanine + 2-deoxy-D-ribose 1-phosphate | cytoplasm | 2.4.2.1 | PNP1 [YLR209C] | -
guanine phosphoribosyltransferase | guanine + PRPP -> diphosphate + GMP | cytoplasm | 2.4.2.8 | HPT1 [YDR399W] | -
guanosine phosphorylase | guanosine + phosphate <-> alpha-D-ribose 1-phosphate(2-) + guanine | cytoplasm | 2.4.2.1 | PNP1 [YLR209C] | 23670538
inosine phosphorylase | inosine + phosphate <-> alpha-D-ribose 1-phosphate(2-) + hypoxanthine | cytoplasm | 2.4.2.1 | PNP1 [YLR209C] | 23670538
adenosine phosphorylase | adenosine + phosphate <-> adenine + alpha-D-ribose 1-phosphate(2-) | cytoplasm | 2.4.2.1 | PNP1 [YLR209C] | -
adenine deaminase | adenine + H+ + H2O -> ammonium + hypoxanthine | cytoplasm | 3.5.4.2 | AAH1 [YNL141W] | -
hypoxanthine phosphoribosyltransferase (Hypoxanthine) | hypoxanthine + PRPP -> diphosphate + IMP | cytoplasm | 2.4.2.8 | HPT1 [YDR399W] | -
adenine phosphoribosyltransferase | adenine + PRPP -> AMP + diphosphate | cytoplasm | 2.4.2.7 | APT2 [YDR441C] or APT1 [YML022W] | 9864350
nucleoside-diphosphatase (dGDP) | dGDP + H2O -> dGMP + H+ + phosphate | cytoplasm | - | - | -
ribonucleotide reductase | ADP + H+ + TRX1 -> dADP + H2O + TRX1 disulphide | cytoplasm | 1.17.4.1 | RNR1 [YER070W] or RNR4 [YGR180C] or RNR3 [YIL066C] or RNR2 [YJL026W] | -
ribonucleotide reductase | ADP + H+ + TRX1 -> dADP + H2O + TRX1 disulphide | nucleus | 1.17.4.1 | RNR1 [YER070W] or RNR4 [YGR180C] or RNR3 [YIL066C] or RNR2 [YJL026W] | -
ribonucleotide reductase | GDP + H+ + TRX1 -> dGDP + H2O + TRX1 disulphide | cytoplasm | 1.17.4.1 | RNR1 [YER070W] or RNR4 [YGR180C] or RNR3 [YIL066C] or RNR2 [YJL026W] | -
ribonucleotide reductase | GDP + H+ + TRX1 -> dGDP + H2O + TRX1 disulphide | nucleus | 1.17.4.1 | RNR1 [YER070W] or RNR4 [YGR180C] or RNR3 [YIL066C] or RNR2 [YJL026W] | -
xanthine phosphoribosyltransferase | 9H-xanthine + PRPP -> diphosphate + xanthosine-5-phosphate | cytoplasm | 2.4.2.- | XPT1 [YJR133W] | -
5'-nucleotidase (AMP) | AMP + H2O -> adenosine + phosphate | cytoplasm | - | - | -
adenosine deaminase | adenosine + H+ + H2O -> ammonium + inosine | cytoplasm | 3.5.4.2 | AAH1 [YNL141W] | -
insosine kinase | ATP + inosine -> ADP + H+ + IMP | cytoplasm | - | - | -
adenosine kinase | adenosine + ATP -> ADP + AMP + H+ | cytoplasm | 2.7.1.20 | ADO1 [YJR105W] | -
ATP deamination | ATP + H+ + H2O -> ammonium + ITP | cytoplasm | - | - | -
nucleoside triphosphatase | H2O + ITP -> H+ + IDP + phosphate | cytoplasm | 3.6.1.5 | YND1 [YER005W] | -
nucleoside diphosphatase | H2O + IDP -> H+ + IMP + phosphate | cytoplasm | 3.6.1.5 | YND1 [YER005W] | -
nucleoside diphosphate kinase | ATP + IDP -> ADP + ITP | cytoplasm | 2.7.4.6 | YNK1 [YKL067W] | -
ADP deamination | ADP + H+ + H2O -> ammonium + IDP | cytoplasm | - | - | -
ADP-ribose pyrophosphatase (EC 3.6.1.13) (ADP-ribose diphosphatase) (ADP-ribose phosphohydrolase) (Adenosine diphosphoribose pyrophosphatase) (ADPR-PPase) | H2O + ADP-ribose <-> AMP + 2 H+ + D-ribofuranose 5-phosphate | cytoplasm | 3.6.1.13 | YSA1 [YBR111C] | -
nucleoside-triphosphate diphosphohydrolase | H2O + ribonucleoside 5'-triphosphate -> diphosphate + H+ + ribonucleoside 5'-phosphate | cytoplasm | 3.6.1.9 | HAM1 [YJR069C] | -
dTTP diphosphohydrolase | dTTP + H2O -> diphosphate + dTMP + H+ | cytoplasm | 3.6.1.9 | HAM1 [YJR069C] | -
Inosine triphosphate pyrophosphatase (ITPase) (Inosine triphosphatase) (EC 3.6.1.9) (Hydroxylaminopurine sensitivity protein 1) (Non-canonical purine NTP pyrophosphatase) (Non-standard purine NTP pyrophosphatase) (Nucleoside-triphosphate diphosphatase) (Nucleoside-triphosphate pyrophosphatase) (NTPase) | H2O + 2'-deoxyribonucleoside 5'-triphosphate <-> diphosphate + H+ + 2'-deoxyribonucleoside 5'-phosphate | cytoplasm | 3.6.1.9 | HAM1 [YJR069C] | -
Polyphosphate phosphohydrolase | H2O + polyphosphate <-> H+ + 2 phosphate | cytoplasm | 3.6.1.10, 3.6.1.-, 3.6.1.11 | PPX1 [YHR201C] or PPN1 [YDR452W] | -
alkaline phosphatase | H2O + guanosine 2'-monophosphate -> guanosine + phosphate | cytoplasm | 3.1.3.- | - | -
guanosine kinase | ATP + guanosine -> ADP + GMP + H+ | cytoplasm | - | - | -
Guanosine 3'-phosphate phosphohydrolase | H2O + 3'-GMP -> guanosine + phosphate | cytoplasm | 3.1.3.6 | - | -
adenosine 3'-phosphate phosphohydrolase | H2O + 3'-AMP -> adenosine + phosphate | cytoplasm | 3.1.3.6 | - | -
Triphosphate phosphohydrolase | H2O + triphosphate -> diphosphate + phosphate | cytoplasm | 3.6.1.25 | PPX1 [YHR201C] or PPN1 [YDR452W] | -
alkaline phosphatase | adenosine 2'-phosphate + H2O -> adenosine + phosphate | cytoplasm | 3.1.3.- | - | -
guanylate cyclase | GTP -> 3',5'-cyclic GMP + diphosphate | cytoplasm | 4.6.1.2 | CYR1 [YJL005W] | -

Genes: ADE6, AAH1, APT2, APT1, ADO1, AMD1, CYR1, FAP7, ADK1, ADE13, ADE12, APA1, GUK1, ADE8, GUA1, HPT1, IMD2, IMD3, IMD4, ADE16, ADE17, YND1, YNK1, FUN12, DNM1, GDA1, ADE57, ADE1, ADE2, ADE4, PNP1, TRX2, RNR1, RNR4, RNR3, RNR2, XPT1, YGK1, YBR242W, YSA1, HAM1, PPX1, PPN1

Subsystem: Purine metabolism